AGORA2 Clostridium culturomicsense CL 6: Cell wall biosynthesis
Organism: Clostridium culturomicsense CL 6
62 reactions and 25 genes.

- N-Acetyl-beta-D-mannosaminyl-1,4-N-acetyl-D- glucosaminyldiphosphoundecaprenol + 45 CDPglycerol <=> 45 CMP + 45 H+ + Prenol-45n teichoic acid in the cytosol. CDP-glycerol polyglycerophosphate glycerophosphotransferase, no gene assigned.
- 45 D-alanine + 45 ATP + Prenol-45n teichoic acid => 45 AMP + 45 H2O + 45 Diphosphate + Prenol-45n teichoic acid-alanine substituted in the cytosol. D-alanine-polyphosphoribitol ligase, no gene assigned.
- Peptidoglycan polymer (n-1 subunits) + Prenol-45n teichoic acid-alanine substituted <=> glycerol teichoic acid (n=45), linked, D-ala substituted + Undecaprenyl phosphate in the cytosol. Teichoic acid D-alanine substituted export, encoded by unknown gene and (Clostridium_culturomicsense_CL_6.RAST.CDS.3528 or Clostridium_culturomicsense_CL_6.RAST.CDS.3642).
- UDP-N-acetyl-alpha-D-glucosamine(2-) + Undecaprenyl phosphate => UMP + Undecaprenyl diphospho N-acetyl-glucosamine in the cytosol. UDP-N-acetylglucosamine:undecaprenylphosphate N-acetylglucosamine -1-phosphate transferase (EC 2.7.8.33), no gene assigned.
- H2O + 30 UDP-N-acetyl-D-galactosamine(2-) + 30 UDPglucose <=> minor teichoic acid (acetylgalactosamine glucose phosphate, n=30) + 30 UDP + 30 UMP in the cytosol. Minor teichoic acid synthesis (n=30), no gene assigned.
- UDP-N-acetylmuramoyl-L-alanyl-gamma-D-glutamyl-L-lysyl-D-alanyl-D-alanine + Undecaprenyl phosphate => Undecaprenyl-diphospho-N-acetylmuramoyl-L-alanyl-gamma-D-glutamyl-L-lysyl-D-alanyl-D-alanine + UMP in the cytosol. phospho-N-acetylmuramoyl-pentapeptide-transferase (gamma-glutamate) (EC 2.7.8.13), encoded by Clostridium_culturomicsense_CL_6.RAST.CDS.3892.
- Undecaprenyl-diphospho-N-acetylmuramoyl-L-alanyl-gamma-D-glutamyl-L-lysyl-D-alanyl-D-alanine + UDP-N-acetyl-alpha-D-glucosamine(2-) => H+ + Undecaprenyl-diphospho-N-acetylmuramoyl-(N-acetylglucosamine)-L-alanyl-gamma-D-glutamyl-L-lysyl-D-alanyl-D-alanine + UDP in the cytosol. UDP-N-acetylglucosamine-N-acetylmuramyl-(pentapeptide)pyrophosphoryl-undecaprenol N-acetylglucosamine transferase (EC 2.4.1.227), encoded by Clostridium_culturomicsense_CL_6.RAST.CDS.3912.
- ATP + Ammonium + Undecaprenyl-diphospho-N-acetylmuramoyl-(N-acetylglucosamine)-L-alanyl-gamma-D-glutamyl-L-lysyl-D-alanyl-D-alanine => ADP + H+ + phosphate + Undecaprenyl-diphospho-N-acetylmuramoyl-(N-acetylglucosamine)-L-alanyl-D-isoglutaminyl-L-lysyl-D-alanyl-D-alanine in the cytosol. glutamine synthetase (uaaGgla) (EC 6.3.1.2), encoded by Clostridium_culturomicsense_CL_6.RAST.CDS.1013.
- Undecaprenyl phosphate + UDP-N-acetylmuramoyl-L-alanyl-D-glutamyl-meso-2,6-diaminopimeloyl-D-alanyl-D-alanine => Undecaprenyl-diphospho-N-acetylmuramoyl-L-alanyl-D-glutamyl-meso-2,6-diaminopimeloyl-D-alanyl-D-alanine + UMP in the cytosol. phospho-N-acetylmuramoyl-pentapeptide-transferase (meso-2,6-diaminopimelate) (EC 2.7.8.13), encoded by Clostridium_culturomicsense_CL_6.RAST.CDS.3892.
- UDP-N-acetyl-alpha-D-glucosamine(2-) + Undecaprenyl-diphospho-N-acetylmuramoyl-L-alanyl-D-glutamyl-meso-2,6-diaminopimeloyl-D-alanyl-D-alanine => H+ + Undecaprenyl-diphospho-N-acetylmuramoyl-(N-acetylglucosamine)-L-ala-D-glu-meso-2,6-diaminopimeloyl-D-ala-D-ala + UDP in the cytosol. UDP-N-acetylglucosamine-N-acetylmuramyl-(pentapeptide)pyrophosphoryl-undecaprenol N-acetylglucosamine transferase (EC 2.4.1.227), encoded by Clostridium_culturomicsense_CL_6.RAST.CDS.3912.
- ATP + Ammonium + Undecaprenyl-diphospho-N-acetylmuramoyl-(N-acetylglucosamine)-L-ala-D-glu-meso-2,6-diaminopimeloyl-D-ala-D-ala => ADP + H+ + phosphate + Undecaprenyl-diphospho-N-acetylmuramoyl-(N-acetylglucosamine)-L-alanyl-D-glutaminyl-meso-2,6-diaminopimeloyl-D-alanyl-D-alanine in the cytosol. glutamine synthetase (uaagmda) (EC 6.3.1.2), encoded by Clostridium_culturomicsense_CL_6.RAST.CDS.1013.
- Peptidoglycan polymer (n-1 subunits) + H+ + Undecaprenyl-diphospho-N-acetylmuramoyl-(N-acetylglucosamine)-L-ala-D-glu-meso-2,6-diaminopimeloyl-D-ala-D-ala => Peptidoglycan polymer (n subunits) + CO2 + Undecaprenyl diphosphate in the cytosol. Peptidoglycan subunit synthesis, encoded by Clostridium_culturomicsense_CL_6.RAST.CDS.1641 or Clostridium_culturomicsense_CL_6.RAST.CDS.2346.
- H2O + Undecaprenyl diphosphate => H+ + phosphate + Undecaprenyl phosphate in the cytosol. undecaprenyl-diphosphatase (EC 3.6.1.27), encoded by Clostridium_culturomicsense_CL_6.RAST.CDS.1622 or Clostridium_culturomicsense_CL_6.RAST.CDS.2876.
- Peptidoglycan polymer (n-1 subunits) + Prenol-45n teichoic acid-glucose substituted <=> glycerol teichoic acid (n=45), linked, glucose substituted + Undecaprenyl phosphate in the cytosol. Teichoic acid glucose substituted export, encoded by (Clostridium_culturomicsense_CL_6.RAST.CDS.3528 or Clostridium_culturomicsense_CL_6.RAST.CDS.3642) and unknown gene.
- Peptidoglycan polymer (n-1 subunits) + Prenol-45n teichoic acid <=> glycerol teichoic acid (n=45), linked, unsubstituted + Undecaprenyl phosphate in the cytosol. Teichoic acid unsubstituted export, encoded by unknown gene and (Clostridium_culturomicsense_CL_6.RAST.CDS.3528 or Clostridium_culturomicsense_CL_6.RAST.CDS.3642).
- Prenol-45n teichoic acid + 45 UDPglucose <=> 45 H+ + Prenol-45n teichoic acid-glucose substituted + 45 UDP in the cytosol. Polyglycerol-phosphate alpha-glucosyltransferase, encoded by Clostridium_culturomicsense_CL_6.RAST.CDS.4012.
- Ethanolamine => Acetaldehyde + Ammonium in the cytosol. Ethanolamine ammonia-lyase (EC 4.3.1.7), encoded by Clostridium_culturomicsense_CL_6.RAST.CDS.1483 or Clostridium_culturomicsense_CL_6.RAST.CDS.1482.
- Acetyl-CoA + D-Glucosamine 1-phosphate => N-Acetyl-D-glucosamine 1-phosphate + CoA + H+ in the cytosol. glucosamine-1-phosphate N-acetyltransferase (EC 2.3.1.157), encoded by Clostridium_culturomicsense_CL_6.RAST.CDS.326 and Clostridium_culturomicsense_CL_6.RAST.CDS.326.
- ATP + Ammonium + Undecaprenyl-diphospho-N-acetylmuramoyl-(N-acetylglucosamine)-L-alanyl-D-glutamyl-L-lysyl-D-alanyl-D-alanine => ADP + H+ + phosphate + Undecaprenyl-diphospho-N-acetylmuramoyl-(N-acetylglucosamine)-L-alanyl-D-glutaminyl-L-lysyl-D-alanyl-D-alanine in the cytosol. glutamine synthetase (uaaAgld) (EC 6.3.1.2), encoded by Clostridium_culturomicsense_CL_6.RAST.CDS.1013.
- Glycerol 3-phosphate + fa6coa,Iso-C16:0 CoA Isohexadecanoyl-CoA <=> 1-hexadecanoyl-sn-glycerol 3-phosphate + CoA in the cytosol. Hexadecanoyl(palmitoyl)-glycerol-3-phosphate O-acyltransferase, encoded by unknown gene and Clostridium_culturomicsense_CL_6.RAST.CDS.739.
- 1,2-Diisoheptadecanoyl-sn-glycerol + UDPglucose <=> H+ + Monoglucosyl-1,2 diisoheptadecanoylglycerol + UDP in the cytosol. isoheptadecanoyl-UDP-glucosyltransferase (monoglucosyl), encoded by Clostridium_culturomicsense_CL_6.RAST.CDS.2814 or Clostridium_culturomicsense_CL_6.RAST.CDS.1791.
- Monoglucosyl-1,2 diisoheptadecanoylglycerol + UDPglucose <=> Diglucosyl-1,2 diisoheptadecanoylglycerol + H+ + UDP in the cytosol. isoheptadecanoyl-UDP-glucosyltransferase (diglucosyl), encoded by Clostridium_culturomicsense_CL_6.RAST.CDS.2814 or Clostridium_culturomicsense_CL_6.RAST.CDS.1791.
- 24 CDPglycerol + Diglucosyl-1,2 diisoheptadecanoylglycerol <=> 24 CMP + 24 H+ + Isoheptadecanoyllipoteichoic acid (n=24), linked, unsubstituted in the cytosol. isoheptadecanoyl-lipoteichoic acid synthesis (n=24), linked, unsubstituted (EC 2.7.8.12), no gene assigned.
- Isoheptadecanoyllipoteichoic acid (n=24), linked, unsubstituted + 24 UDPglucose <=> 24 H+ + Isoheptadecanoyllipoteichoic acid (n=24), linked, glucose substituted + 24 UDP in the cytosol. Isoheptadecanoyl-lipoteichoic acid synthesis n=24 linked glucose substituted, encoded by Clostridium_culturomicsense_CL_6.RAST.CDS.4012.
- 24 D-alanine + 24 ATP + Isoheptadecanoyllipoteichoic acid (n=24), linked, unsubstituted => 24 AMP + 24 H2O + Isoheptadecanoyllipoteichoic acid (n=24), linked, D-alanine substituted + 24 Diphosphate in the cytosol. Isoheptadecanoyl-lipoteichoic acid synthesis n=24 unlinked D-alanine substituted, no gene assigned.
- Isoheptadecanoyllipoteichoic acid (n=24), linked, unsubstituted + 24 UDP-N-acetyl-alpha-D-glucosamine(2-) <=> 24 H+ + Isoheptadecanoyllipoteichoic acid (n=24), linked, N-acetyl-D-glucosamine + 24 UDP in the cytosol. isoheptadecanoyl-lipoteichoic acid synthesis (n=24), linked, N-acetylglucosamine substituted (EC 2.7.8.-), no gene assigned.
- 1,2-Diisopentadecanoyl-sn-glycerol + UDPglucose <=> H+ + Monoglucosyl-1,2 diisopentadecanoylglycerol + UDP in the cytosol. isopentadecanoyl-UDP-glucosyltransferase (monoglucosyl), encoded by Clostridium_culturomicsense_CL_6.RAST.CDS.1791 or Clostridium_culturomicsense_CL_6.RAST.CDS.2814.
- Monoglucosyl-1,2 diisopentadecanoylglycerol + UDPglucose <=> Diglucosyl-1,2 diisopentadecanoylglycerol + H+ + UDP in the cytosol. isopentadecanoyl-UDP-glucosyltransferase (diglucosyl), encoded by Clostridium_culturomicsense_CL_6.RAST.CDS.2814 or Clostridium_culturomicsense_CL_6.RAST.CDS.1791.
- 1,2-Diisotetradecanoyl-sn-glycerol + UDPglucose <=> H+ + Monoglucosyl-1,2 diisotetradecanoylglycerol + UDP in the cytosol. isotetradecanoyl-UDP-glucosyltransferase (monoglucosyl), encoded by Clostridium_culturomicsense_CL_6.RAST.CDS.2814 or Clostridium_culturomicsense_CL_6.RAST.CDS.1791.
- Monoglucosyl-1,2 diisotetradecanoylglycerol + UDPglucose <=> Diglucosyl-1,2 diisotetradecanoylglycerol + H+ + UDP in the cytosol. isotetradecanoyl-UDP-glucosyltransferase (diglucosyl), encoded by Clostridium_culturomicsense_CL_6.RAST.CDS.1791 or Clostridium_culturomicsense_CL_6.RAST.CDS.2814.
- 1,2-Diisohexadecanoyl-sn-glycerol + UDPglucose <=> H+ + Monoglucosyl-1,2 diisohexadecanoylglycerol + UDP in the cytosol. isohexadecanoyl-UDP-glucosyltransferase (monoglucosyl), encoded by Clostridium_culturomicsense_CL_6.RAST.CDS.2814 or Clostridium_culturomicsense_CL_6.RAST.CDS.1791.
- Monoglucosyl-1,2 diisohexadecanoylglycerol + UDPglucose <=> Diglucosyl-1,2 diisohexadecanoylglycerol + H+ + UDP in the cytosol. isohexadecanoyl-UDP-glucosyltransferase (diglucosyl), encoded by Clostridium_culturomicsense_CL_6.RAST.CDS.2814 or Clostridium_culturomicsense_CL_6.RAST.CDS.1791.
- 1,2-Diacyl-sn-glycerol (ditetradecanoyl, n-C14:0) + UDPglucose <=> H+ + Monoglucosyl-1,2 dimyristoylglycerol + UDP in the cytosol. Myristoyl-UDP-glucosyltransferase monoglucosyl, encoded by Clostridium_culturomicsense_CL_6.RAST.CDS.2814 or Clostridium_culturomicsense_CL_6.RAST.CDS.1791.
- Monoglucosyl-1,2 dimyristoylglycerol + UDPglucose <=> Diglucosyl-1,2 dimyristoylglycerol + H+ + UDP in the cytosol. Myristoyl-UDP-glucosyltransferase diglucosyl, encoded by Clostridium_culturomicsense_CL_6.RAST.CDS.1791 or Clostridium_culturomicsense_CL_6.RAST.CDS.2814.
- D-Glucosamine 1-phosphate <=> D-Glucosamine 6-phosphate in the cytosol. phosphoglucosamine mutase (EC 5.4.2.10), encoded by Clostridium_culturomicsense_CL_6.RAST.CDS.1302.
- 1,2-Diacyl-sn-glycerol (dihexadecanoyl, n-C16:0) + UDPglucose <=> H+ + Monoglucosyl-1,2 dipalmitoylglycerol + UDP in the cytosol. Palmitoyl-UDP-glucosyltransferase monoglucosyl, encoded by Clostridium_culturomicsense_CL_6.RAST.CDS.1791 or Clostridium_culturomicsense_CL_6.RAST.CDS.2814.
- Monoglucosyl-1,2 dipalmitoylglycerol + UDPglucose <=> Diglucosyl-1,2 dipalmitoylglycerol + H+ + UDP in the cytosol. Palmitoyl-UDP-glucosyltransferase diglucosyl, encoded by Clostridium_culturomicsense_CL_6.RAST.CDS.2814 or Clostridium_culturomicsense_CL_6.RAST.CDS.1791.
- Glycerol 3-phosphate + Stearoyl-CoA (n-C18:0CoA) => 1-octadecanoyl-sn-glycerol 3-phosphate + CoA in the cytosol. Stearoyl-glycerol-3-phosphate O-acyltransferase, encoded by Clostridium_culturomicsense_CL_6.RAST.CDS.739 and unknown gene.
- 1,2-Diacyl-sn-glycerol (dioctadecanoyl, n-C18:0) + UDPglucose => H+ + Monoglucosyl-1,2 distearoylglycerol + UDP in the cytosol. Stearoyl-UDP-glucosyltransferase monoglucosyl, encoded by Clostridium_culturomicsense_CL_6.RAST.CDS.2814 or Clostridium_culturomicsense_CL_6.RAST.CDS.1791.
- Monoglucosyl-1,2 distearoylglycerol + UDPglucose => Diglucosyl-1,2 distearoylglycerol + H+ + UDP in the cytosol. Stearoyl-UDP-glucosyltransferase diglucosyl, encoded by Clostridium_culturomicsense_CL_6.RAST.CDS.1791 or Clostridium_culturomicsense_CL_6.RAST.CDS.2814.
- 24 CDPglycerol + Diglucosyl-1,2 distearoylglycerol <=> 24 CMP + 24 H+ + Stearoyllipoteichoic acid (n=24), linked, unsubstituted in the cytosol. stearoyl-lipoteichoic acid synthesis (n=24), linked, unsubstituted (EC 2.7.8.12), no gene assigned.
- Stearoyllipoteichoic acid (n=24), linked, unsubstituted + 24 UDPglucose <=> 24 H+ + Stearoyllipoteichoic acid (n=24), linked, glucose substituted + 24 UDP in the cytosol. Stearoyl-lipoteichoic acsd synthesis n=24 linked glucose substituted, encoded by Clostridium_culturomicsense_CL_6.RAST.CDS.4012.
- 24 D-alanine + 24 ATP + Stearoyllipoteichoic acid (n=24), linked, unsubstituted => 24 AMP + 24 H2O + 24 Diphosphate + Stearoyllipoteichoic acid (n=24), linked, D-alanine substituted in the cytosol. Stearoyl-lipoteichoic acid synthesis n=24 unlinked D-alanine substituted, no gene assigned.
- Stearoyllipoteichoic acid (n=24), linked, unsubstituted + 24 UDP-N-acetyl-alpha-D-glucosamine(2-) <=> 24 H+ + Stearoyllipoteichoic acid (n=24), linked, N-acetyl-D-glucosamine + 24 UDP in the cytosol. stearoyl-lipoteichoic acid synthesis (n=24), linked, N-acetylglucosamine substituted (EC 2.7.8.-), no gene assigned.
- Glycerol 3-phosphate + Tetradecanoyl-CoA (n-C14:0CoA) <=> 1-tetradecanoyl-sn-glycerol 3-phosphate + CoA in the cytosol. Tetradecanoyl-CoA(myristoyl)-glycerol-3-phosphate O-acyltransferase, encoded by unknown gene and Clostridium_culturomicsense_CL_6.RAST.CDS.739.
- dTDP-4-dehydro-6-deoxy-alpha-D-glucose(2-) => dTDP-4-dehydro-6-deoxy-L-mannose(2-) in the cytosol. DTDP-4-Dehydrorhamnose 3, 5-Epimerase (EC 5.1.3.13), encoded by Clostridium_culturomicsense_CL_6.RAST.CDS.4030 or Clostridium_culturomicsense_CL_6.RAST.CDS.3980.
- 24 CDPglycerol + Diglucosyl-1,2 dianteisoheptadecanoylglycerol <=> Anteisoheptadecanoyllipoteichoic acid (n=24), linked, unsubstituted + 24 CMP + 24 H+ in the cytosol. anteisoheptadecanoyl-lipoteichoic acid synthesis (n=24), linked, unsubstituted (EC 2.7.8.12), no gene assigned.
- Anteisoheptadecanoyllipoteichoic acid (n=24), linked, unsubstituted + 24 UDPglucose <=> Anteisoheptadecanoyllipoteichoic acid (n=24), linked, glucose substituted + 24 H+ + 24 UDP in the cytosol. Anteisoheptadecanoyl-lipoteichoic acid synthesis n=24 linked glucose substituted, encoded by Clostridium_culturomicsense_CL_6.RAST.CDS.4012.
- Anteisoheptadecanoyllipoteichoic acid (n=24), linked, unsubstituted + 24 D-alanine + 24 ATP => Anteisoheptadecanoyllipoteichoic acid (n=24), linked, D-alanine substituted + 24 AMP + 24 H2O + 24 Diphosphate in the cytosol. Anteisoheptadecanoyl-lipoteichoic acid synthesis n=24 unlinked D-alanine substituted, no gene assigned.
- Anteisoheptadecanoyllipoteichoic acid (n=24), linked, unsubstituted + 24 UDP-N-acetyl-alpha-D-glucosamine(2-) <=> Anteisoheptadecanoyllipoteichoic acid (n=24), linked, N-acetyl-D-glucosamine + 24 H+ + 24 UDP in the cytosol. anteisoheptadecanoyl-lipoteichoic acid synthesis (n=24), linked, N-acetylglucosamine substituted (EC 2.7.8.-), no gene assigned.
- Myristoyllipoteichoic acid (n=24), linked, unsubstituted + 24 UDPglucose <=> 24 H+ + Myristoyllipoteichoic acid (n=24), linked, glucose substituted + 24 UDP in the cytosol. Myristoyl-lipoteichoic acid synthesis n=24 linked glucose substituted, encoded by Clostridium_culturomicsense_CL_6.RAST.CDS.4012.
- Palmitoyllipoteichoic acid (n=24), linked, unsubstituted + 24 UDPglucose <=> 24 H+ + Palmitoyllipoteichoic acid (n=24), linked, glucose substituted + 24 UDP in the cytosol. Palmitoyl-lipoteichoic acid synthesis n=24 linked glucose substituted, encoded by Clostridium_culturomicsense_CL_6.RAST.CDS.4012.
- Anteisopentadecanoyllipoteichoic acid (n=24), linked, unsubstituted + 24 UDPglucose <=> Anteisopentadecanoyllipoteichoic acid (n=24), linked, glucose substituted + 24 H+ + 24 UDP in the cytosol. Anteisopentadecanoyl-lipoteichoic acid synthesis n=24 linked glucose substituted, encoded by Clostridium_culturomicsense_CL_6.RAST.CDS.4012.
- Isotetradecanoyllipoteichoic acid (n=24), linked, unsubstituted + 24 UDPglucose <=> 24 H+ + Isotetradecanoyllipoteichoic acid (n=24), linked, glucose substituted + 24 UDP in the cytosol. Isotetradecanoyl-lipoteichoic acid synthesis n=24 linked glucose substituted, encoded by Clostridium_culturomicsense_CL_6.RAST.CDS.4012.
- Isopentadecanoyllipoteichoic acid (n=24), linked, unsubstituted + 24 UDPglucose <=> 24 H+ + Isopentadecanoyllipoteichoic acid (n=24), linked, glucose substituted + 24 UDP in the cytosol. Isopentadecanoyl-lipoteichoic acid synthesis n=24 linked glucose substituted, encoded by Clostridium_culturomicsense_CL_6.RAST.CDS.4012.
- Isohexadecanoyllipoteichoic acid (n=24), linked, unsubstituted + 24 UDPglucose <=> 24 H+ + Isohexadecanoyllipoteichoic acid (n=24), linked, glucose substituted + 24 UDP in the cytosol. Isohexadecanoyl-lipoteichoic acid synthesis n=24 linked glucose substituted, encoded by Clostridium_culturomicsense_CL_6.RAST.CDS.4012.
- H+ + NADPH + UDP-N-acetyl-3-O-(1-carboxyvinyl)-D-glucosamine => NADP+ + UDP-N-acetylmuramate in the cytosol. UDP-N-acetylenolpyruvoylglucosamine reductase (EC 1.1.1.158), encoded by Clostridium_culturomicsense_CL_6.RAST.CDS.1199.
- L-alanine + ATP + UDP-N-acetylmuramate => ADP + H+ + phosphate + UDP-N-acetylmuramoyl-L-alanine in the cytosol. UDP-N-acetylmuramoyl-L-alanine synthetase (EC 6.3.2.8), encoded by Clostridium_culturomicsense_CL_6.RAST.CDS.322.
- ATP + D-Glutamate + UDP-N-acetylmuramoyl-L-alanine => ADP + H+ + phosphate + UDP-N-acetylmuramoyl-L-alanyl-D-glutamate in the cytosol. UDP-N-acetylmuramoyl-L-alanyl-D-glutamate synthetase (EC 6.3.2.9), encoded by Clostridium_culturomicsense_CL_6.RAST.CDS.360.
- meso-2,6-Diaminoheptanedioate + ATP + UDP-N-acetylmuramoyl-L-alanyl-D-glutamate => ADP + H+ + phosphate + UDP-N-acetylmuramoyl-L-alanyl-D-gamma-glutamyl-meso-2,6-diaminopimelate in the cytosol. UDP-N-acetylmuramoyl-L-alanyl-D-glutamyl-meso-2,6-diaminopimelate synthetase (EC 6.3.2.13), encoded by Clostridium_culturomicsense_CL_6.RAST.CDS.3894.
- D-Alanyl-D-alanine + ATP + UDP-N-acetylmuramoyl-L-alanyl-D-gamma-glutamyl-meso-2,6-diaminopimelate => ADP + H+ + phosphate + UDP-N-acetylmuramoyl-L-alanyl-D-glutamyl-meso-2,6-diaminopimeloyl-D-alanyl-D-alanine in the cytosol. UDP-N-acetylmuramoyl-L-alanyl-D-glutamyl-meso-2,6-diaminopimeloyl-D-alanyl-D-alanine synthetase (EC 6.3.2.15), no gene assigned.
- Farnesyl diphosphate + 8 Isopentenyl diphosphate => 8 Diphosphate + Undecaprenyl diphosphate in the cytosol. Undecaprenyl diphosphate synthase (EC 2.5.1.31), encoded by Clostridium_culturomicsense_CL_6.RAST.CDS.2770 or Clostridium_culturomicsense_CL_6.RAST.CDS.4214.

Genes: Clostridium_culturomicsense_CL_6.RAST.CDS.1483, Clostridium_culturomicsense_CL_6.RAST.CDS.1482, Clostridium_culturomicsense_CL_6.RAST.CDS.326, Clostridium_culturomicsense_CL_6.RAST.CDS.1013, Clostridium_culturomicsense_CL_6.RAST.CDS.739, Clostridium_culturomicsense_CL_6.RAST.CDS.2814, Clostridium_culturomicsense_CL_6.RAST.CDS.1791, Clostridium_culturomicsense_CL_6.RAST.CDS.3892, Clostridium_culturomicsense_CL_6.RAST.CDS.1641, Clostridium_culturomicsense_CL_6.RAST.CDS.2346, Clostridium_culturomicsense_CL_6.RAST.CDS.1302, Clostridium_culturomicsense_CL_6.RAST.CDS.4012, Clostridium_culturomicsense_CL_6.RAST.CDS.4030, Clostridium_culturomicsense_CL_6.RAST.CDS.3980, Clostridium_culturomicsense_CL_6.RAST.CDS.3528, Clostridium_culturomicsense_CL_6.RAST.CDS.3642, Clostridium_culturomicsense_CL_6.RAST.CDS.3894, Clostridium_culturomicsense_CL_6.RAST.CDS.3912, Clostridium_culturomicsense_CL_6.RAST.CDS.360, Clostridium_culturomicsense_CL_6.RAST.CDS.322, Clostridium_culturomicsense_CL_6.RAST.CDS.1199, Clostridium_culturomicsense_CL_6.RAST.CDS.1622, Clostridium_culturomicsense_CL_6.RAST.CDS.2876, Clostridium_culturomicsense_CL_6.RAST.CDS.2770, Clostridium_culturomicsense_CL_6.RAST.CDS.4214